Inositol phosphate metabolism in Nostoc sp. (strain PCC 7120 / UTEX 2576)
Subsystem of Path2Models BMID000000140330, a genome-scale metabolic model of Nostoc sp. (strain PCC 7120 / UTEX 2576). It holds 6 reactions and 5 genes.
The model assigns no subsystems; reactions are grouped by the KEGG pathway of their KEGG reaction, so a group may be only a fragment of its pathway. Arrows are two-way because the pipeline did not curate directions.

1. D-glyceraldehyde-3-phosphate aldose-ketose-isomerase (MNXR5115_i), EC 5.3.1.1
   glycerone phosphate <=> D-glyceraldehyde 3-phosphate  (intracellular)
   Genes: alr4385

2. 1D-myo-Inositol 3-phosphate phosphohydrolase (MNXR3546_i), EC 3.1.3.25
   H2O + 1D-myo-inositol 3-phosphate(2-) <=> myo-inositol + phosphate  (intracellular)
   Genes: all2917 or all4461

3. 1D-myo-Inositol 4-phosphate phosphohydrolase (MNXR3547_i), EC 3.1.3.25
   H2O + 1D-myo-inositol 4-phosphate(2-) <=> myo-inositol + phosphate  (intracellular)
   Genes: all2917 or all4461

4. 1D-myo-Inositol 1-phosphate phosphohydrolase (MNXR3542_i), EC 3.1.3.25
   H2O + 1D-myo-inositol 1-phosphate(2-) <=> myo-inositol + phosphate  (intracellular)
   Genes: all2917 or all4461

5. myo-Inositol-hexakisphosphate 3-phosphohydrolase (MNXR6355_i), EC 3.1.3.62, 3.1.3.8
   H2O + 1D-myo-inositol hexakisphosphate <=> 1D-myo-inositol 1,2,4,5,6-pentakisphosphate(10-) + phosphate  (intracellular)
   Genes: alr4238

6. 2,4,6/3,5-Pentahydroxycyclohexanone hydro-lyase (MNXR57735_i), EC 4.2.1.44
   H(+) + 3D-3,5/4-trihydroxycyclohexane-1,2-dione + H2O <=> 2,4,6/3,5-pentahydroxycyclohexanone  (intracellular)
   Genes: alr1580

Genes: alr4385, all2917, all4461, alr4238, alr1580